Lysine metabolism in Escherichia coli P0302293 9
Subsystem of AGORA2 Escherichia coli P0302293 9, a genome-scale metabolic model of Escherichia coli P0302293 9, version 2.01. It holds 15 reactions and 12 genes.

1. 4-hydroxy-tetrahydrodipicolinate synthase (4HTHDS)
   L-Aspartate 4-semialdehyde + Pyruvate <=> 4-hydroxy-tetrahydrodipicolinate + H2O + H+  (cytosol)
   Genes: 1116078.3.2368.peg

2. 4-hydroxy-tetrahydrodipicolinate reductase (4HTHDR)
   4-hydroxy-tetrahydrodipicolinate + H+ + NADH <=> H2O + NAD+ + 2,3,4,5-Tetrahydrodipicolinate  (cytosol)
   Genes: 1116078.3.24.peg

3. tetrahydrodipicolinate succinylase (THDPS), EC 2.3.1.117
   H2O + Succinyl-CoA + 2,3,4,5-Tetrahydrodipicolinate => CoA + N-Succinyl-2-L-amino-6-oxoheptanedioate  (cytosol)
   Genes: 1116078.3.167.peg

4. succinyldiaminopimelate transaminase (SDPTA), EC 2.6.1.17
   2-Oxoglutarate + N-Succinyl-LL-2,6-diaminoheptanedioate <=> L-glutamate + N-Succinyl-2-L-amino-6-oxoheptanedioate  (cytosol)
   Genes: 1116078.3.3328_8.peg

5. 5-aminopentanoate:2-oxoglutarate aminotransferase (APTNAT), EC 2.6.1.48
   5-Aminopentanoate + 2-Oxoglutarate <=> L-glutamate + 5-Oxopentanoate  (cytosol)

6. glutarate-semialdehyde:NAD+ oxidoreductase (OXPTNDH), EC 1.2.1.20
   H2O + NAD+ + 5-Oxopentanoate <=> Glutarate + 2 H+ + NADH  (cytosol)

7. glutaryl-CoA synthetase (GLCOAS), EC 6.2.1.6
   ATP + CoA + Glutarate => ADP + glutaryl-CoA(5-) + phosphate  (cytosol)

8. N-acetyl-L,L-diaminopimelate deacetylase (DAPDA), EC 3.5.1.47
   H2O + N6-Acetyl-LL-2,6-diaminoheptanedioate <=> LL-2,6-Diaminoheptanedioate + Acetate  (cytosol)
   Genes: 1116078.3.4130_17.peg

9. diaminopimelate epimerase (DAPE), EC 5.1.1.7
   LL-2,6-Diaminoheptanedioate <=> meso-2,6-Diaminoheptanedioate  (cytosol)
   Genes: ECP03022939_RS21000

10. diaminopimelate decarboxylase (DAPDC), EC 4.1.1.20
   meso-2,6-Diaminoheptanedioate + H+ => CO2 + L-lysine  (cytosol)
   Genes: 1116078.3.1971_21.peg

11. Lysine 2,3-aminomutase (EC 5.4.3.2) (LYSAM)
   L-lysine <=> (3S)-3,6-Diaminohexanoate  (cytosol)
   Genes: ECP03022939_RS24860 or ECP03022939_RS22745

12. lysine decarboxylase (LYSDC), EC 4.1.1.18
   H+ + L-lysine => 1,5-Diaminopentane + CO2  (cytosol)
   Genes: ECP03022939_RS22670 or ECP03022939_RS00910

13. Cadaverine aminotranferase (DAPAT)
   1,5-Diaminopentane + 2-Oxoglutarate => L-glutamate + H2O + H+ + Piperideine  (cytosol)

14. Piperideine dehydrogenase (PPRDNDH), EC 1.5.1
   2 H2O + NAD+ + Piperideine => 5-Aminopentanoate + H+ + NADH  (cytosol)

15. succinyl-diaminopimelate desuccinylase (SDPDS), EC 3.5.1.18
   H2O + N-Succinyl-LL-2,6-diaminoheptanedioate => LL-2,6-Diaminoheptanedioate + Succinate  (cytosol)
   Genes: 1116078.3.2359.peg